Cyanoamino acid metabolism in Bacteroides intestinalis (metagenomic species pangenome msp_0008)
Subsystem of Gut microbiome atlas model msp_0008, a genome-scale metabolic model of Bacteroides intestinalis (metagenomic species pangenome msp_0008). It holds 7 reactions.
The model file names no subsystems; reactions are grouped by the subsystem or pathway that their identifiers have in BiGG, VMH, KEGG or MetaCyc, so a group may be only a fragment of its pathway.

1. gamma-Amino-gamma-cyanobutanoate aminohydrolase (rxn01377), EC 3.5.5.1
   NH3 + L-Glutamate -> 2 H2O + H+ + 4-Amino-4-cyanobutanoic acid  (cytosol)

2. amygdalin beta-glucosidase (rxn02139), EC 3.2.1.117
   H2O + (R)-Amygdalin -> D-Glucose + (R)-Prunasin  (cytosol)

3. (R)-Prunasin beta-D-glucohydrolase (rxn01860), EC 3.2.1.118
   H2O + (R)-Prunasin -> D-Glucose + Mandelonitrile  (cytosol)

4. alpha-Aminopropiononitrile aminohydrolase (rxn02525), EC 3.5.5.1
   NH3 + Alanine -> 2 H2O + H+ + alpha-Aminopropiononitrile  (cytosol)

5. (5-Glutamyl)-peptide:amino-acid 5-glutamyltransferase (rxn02791), EC 2.3.2.2
   L-Glutamate + L-3-Cyanoalanine <-> H2O + gamma-Glutamyl-beta-cyanoalanine  (cytosol)

6. nitrilase (rxn09519), EC 3.5.5.1
   NH3 + L-Alanine -> 2 H2O + H+ + alpha-Aminopropiononitrile  (cytosol)

7. gamma-Glutamyl-beta-aminopropiononitrile amidohydrolase (rxn14123), EC 2.3.2.2
   L-Glutamate + 3-Aminopropiononitrile <-> H2O + gamma-Glutamyl-3-aminopropiononitrile  (cytosol)